439334.678 (emmamglass/ProbioticsAndWomensHealth): Polycyclic aromatic hydrocarbon degradation
Organism: Mycobacterium avium subsp. hominissuis
5 reactions and 7 genes.
The model file names no subsystems; reactions are grouped by the subsystem or pathway that their identifiers have in BiGG, VMH, KEGG or MetaCyc, so a group may be only a fragment of its pathway.
Gene identifiers with a prefix, such as buo:BRPE64_DCDS07120, appear to be sequence matches in KEGG and can belong to other species.

1. rxn07608 (rxn07608_c), EC 1.13.-.-
   2,3-Dihydroxy-2'-carboxybiphenyl + O2 => 2-Hydroxy-6-oxo-6-(2-carboxyphenyl)-hexa-2,4-dienoate + H+  (cytosol)
   Genes: ag:BAC75997

2. Phthalate,NADH:oxygen oxidoreductase (4,5-hydroxylating) (rxn02593_c), EC 1.14.12.7
   Phthalate + NADH + O2 + H+ => Phthalate-4,5-cis-dihydrodiol + NAD  (cytosol)
   Genes: buo:BRPE64_DCDS07120

3. R09227 (rxn16089_c), EC 1.14.12.-
   NADH + O2 + H+ + Phthalate => Phthalate 3,4-cis-dihydrodiol + NAD  (cytosol)
   Genes: msp:Mspyr1_01400 or mmin:MMIN_04040 or msp:Mspyr1_01440

4. 1-Hydroxy-2-Naphthoate,Nadh:Oxygen Oxidoreductase (2-Hydroxylating, Decarboxylating) (rxn03906_c), EC 1.14.13.1, 1.14.13.135
   1-Hydroxy-2-naphthoate + NADH + O2 + 2 H+ => 1,2-Naphthalenediol + H2O + NAD + CO2  (cytosol)
   Genes: rhz:RHPLAN_08190

5. 3,4-Dihydroxyphthalate Carboxy-Lyase (3,4-Dihydroxybenzoate-Forming) (rxn01195_c), EC 4.1.1.69
   3,4-Dihydroxyphthalate + H+ => CO2 + Protocatechuate  (cytosol)
   Genes: mrh:MycrhN_3200